bin17.fa_assembly.RAST.mdl (vicru93/Community-scale-metabolic-modelling-in-AD): Reactions with no subsystem (part 2 of 2)
Organism: an organism or community that the file does not name
132 reactions and 262 genes.

- NADH + H+ + 15-methyl-trans-hexa-dec-2-enoyl-ACP => NAD + 15-methyl-hexa-decanoyl-ACP in the cytosol. 15-methyl-trans-hexa-dec-2-enoyl-ACP:NAD+ oxidoreductase (A-specific) (EC 1.3.1.0), encoded by bin17.fa_assembly.RAST.CDS.171 and bin17.fa_assembly.RAST.CDS.171_mRNA.
- ATP + CoA + fa12 => PPi + AMP + fa12coa in the cytosol. FACOAL170(anteiso) (EC 6.2.1.3), encoded by bin17.fa_assembly.RAST.CDS.1041_mRNA and bin17.fa_assembly.RAST.CDS.1041 and bin17.fa_assembly.RAST.CDS.2016 and bin17.fa_assembly.RAST.CDS.354_mRNA and bin17.fa_assembly.RAST.CDS.354 and bin17.fa_assembly.RAST.CDS.2016_mRNA.
- fa12coa + 1-anteisoheptadecanoyl-sn-glycerol 3-phosphate => CoA + H+ + 1,2-dianteisoheptadecanoyl-sn-glycerol 3-phosphate in the cytosol. anteisoheptadecanoyl-1-acylglycerol-3-phosphate O-acyltransferase (EC 2.3.1.51), encoded by bin17.fa_assembly.RAST.CDS.899.
- CTP + 1,2-dianteisoheptadecanoyl-sn-glycerol 3-phosphate => PPi + H+ + CDP-1,2-dianteisoheptadecanoylglycerol in the cytosol. anteisoheptadecanoyl-phosphatidate cytidylyltransferase (EC 2.7.7.41), encoded by bin17.fa_assembly.RAST.CDS.798_mRNA and bin17.fa_assembly.RAST.CDS.678_mRNA and bin17.fa_assembly.RAST.CDS.798 and bin17.fa_assembly.RAST.CDS.678.
- L-Serine + CDP-1,2-dianteisoheptadecanoylglycerol => CMP + 2 H+ + Dianteisoheptadecanoylphosphatidylserine in the cytosol. anteisoheptadecanoyl-CDPdiacylglycerol-serine O-phosphatidyltransferase (EC 2.7.8.8), encoded by bin17.fa_assembly.RAST.CDS.943 and bin17.fa_assembly.RAST.CDS.943_mRNA.
- 2 H+ + Dianteisoheptadecanoylphosphatidylserine => CO2 + Dianteisoheptadecanoylphosphatidylethanolamine in the cytosol. anteisoheptadecanoyl-phosphatidylserine decarboxylase (EC 4.1.1.65), encoded by bin17.fa_assembly.RAST.CDS.677 and bin17.fa_assembly.RAST.CDS.677_mRNA.
- NADP + GDP-L-rhamnose <=> NADPH + H+ + GDP-4-oxo-L-rhamnose in the cytosol. dTDP-6-deoxy-L-mannose:NADP+ 4-oxidoreductase (EC 1.1.1.133), encoded by bin17.fa_assembly.RAST.CDS.94 and bin17.fa_assembly.RAST.CDS.94_mRNA.
- 10-methyl-3-hydroxy-dodecanoyl-ACP <=> H2O + 10-methyl-trans-dodec-2-enoyl-ACP in the cytosol. 10-methyl-3-hydroxy-dodecanoyl-ACP hydro-lyase (EC 4.2.1.0), encoded by bin17.fa_assembly.RAST.CDS.219.
- NADH + H+ + 10-methyl-trans-dodec-2-enoyl-ACP => NAD + 10-methyl-dodecanoyl-ACP in the cytosol. 10-methyl-trans-dodec-2-enoyl-ACP:NAD+ oxidoreductase (A-specific) (EC 1.3.1.0), encoded by bin17.fa_assembly.RAST.CDS.171 and bin17.fa_assembly.RAST.CDS.171_mRNA.
- hexadecanoyl-acp + Malonyl-acyl-carrierprotein- => CO2 + ACP + 3-Oxooctodecanoyl-ACP in the cytosol. 3-Oxooctodecanoyl-ACP:malonyl-[acyl-carrier-protein] C-acyltransferase (decarboxylating) (EC 2.3.1.0), encoded by (bin17.fa_assembly.RAST.CDS.492_mRNA and bin17.fa_assembly.RAST.CDS.492) or (bin17.fa_assembly.RAST.CDS.1234_mRNA and bin17.fa_assembly.RAST.CDS.483_mRNA and bin17.fa_assembly.RAST.CDS.1234 and bin17.fa_assembly.RAST.CDS.483 and bin17.fa_assembly.RAST.CDS.503 and bin17.fa_assembly.RAST.CDS.503_mRNA and bin17.fa_assembly.RAST.CDS.486 and bin17.fa_assembly.RAST.CDS.486_mRNA).
- NADPH + H+ + 3-Oxooctodecanoyl-ACP <=> NADP + 3-Hydroxyoctodecanoyl-ACP in the cytosol. 3-Hydroxyoctodecanoyl-ACP:NADP+ oxidoreductase (EC 1.1.1.0), encoded by bin17.fa_assembly.RAST.CDS.1994.
- 3-Hydroxyoctodecanoyl-ACP <=> H2O + trans-Octodec-2-enoyl-ACP in the cytosol. trans-Octodec-2-enoyl-ACP hydro-lyase (EC 4.2.1.0), encoded by bin17.fa_assembly.RAST.CDS.219.
- NADH + H+ + trans-Octodec-2-enoyl-ACP => NAD + Octodecanoyl-ACP in the cytosol. trans-Octodec-2-enoyl-ACP:NAD+ oxidoreductase (A-specific) (EC 1.3.1.0), encoded by bin17.fa_assembly.RAST.CDS.171 and bin17.fa_assembly.RAST.CDS.171_mRNA.
- CoA + H+ + Octodecanoyl-ACP => strcoa + ACP in the cytosol. stearyl-ACP:[acyl-carrier-protein] transferase (EC 2.3.1.3), no gene assigned.
- H+ + strcoa + 1-octadecanoyl-sn-glycerol 3-phosphate => CoA + 1,2-dioctadecanoyl-sn-glycerol 3-phosphate in the cytosol. stearoyl-1-acylglycerol-3-phosphate O-acyltransferase (EC 2.3.1.51), encoded by bin17.fa_assembly.RAST.CDS.899.
- 24 UDP-N-acetylglucosamine + Isopentadecanoyllipoteichoic acid (n=24), linked, unsubstituted <=> 24 UDP + Isopentadecanoyllipoteichoic acid (n=24), linked, N-acetyl-D-glucosamine in the cytosol. isopentadecanoyl-lipoteichoic acid synthesis (n=24), linked, N-acetylglucosamine substituted (EC 2.7.8.-), encoded by bin17.fa_assembly.RAST.CDS.1337 and bin17.fa_assembly.RAST.CDS.1337_mRNA.
- 0.516638 dATP + 0.516638 dGTP + 0.516638 dCTP + 0.516638 TTP => DNA + 2.06655 PPi in the cytosol. DNA synthesis, encoded by bin17.fa_assembly.RAST.CDS.1971_mRNA and bin17.fa_assembly.RAST.CDS.743 and bin17.fa_assembly.RAST.CDS.1441_mRNA and bin17.fa_assembly.RAST.CDS.614 and bin17.fa_assembly.RAST.CDS.1126_mRNA and bin17.fa_assembly.RAST.CDS.563_mRNA and bin17.fa_assembly.RAST.CDS.614_mRNA and bin17.fa_assembly.RAST.CDS.415_mRNA and bin17.fa_assembly.RAST.CDS.1126 and bin17.fa_assembly.RAST.CDS.563 and bin17.fa_assembly.RAST.CDS.743_mRNA and bin17.fa_assembly.RAST.CDS.1576_mRNA and bin17.fa_assembly.RAST.CDS.2023 and bin17.fa_assembly.RAST.CDS.1441 and bin17.fa_assembly.RAST.CDS.1576 and bin17.fa_assembly.RAST.CDS.1067_mRNA and bin17.fa_assembly.RAST.CDS.271_mRNA and bin17.fa_assembly.RAST.CDS.415 and bin17.fa_assembly.RAST.CDS.271 and bin17.fa_assembly.RAST.CDS.810_mRNA and bin17.fa_assembly.RAST.CDS.546_mRNA and bin17.fa_assembly.RAST.CDS.1971 and bin17.fa_assembly.RAST.CDS.925 and bin17.fa_assembly.RAST.CDS.1067 and bin17.fa_assembly.RAST.CDS.2023_mRNA and bin17.fa_assembly.RAST.CDS.686_mRNA and bin17.fa_assembly.RAST.CDS.686 and bin17.fa_assembly.RAST.CDS.925_mRNA and bin17.fa_assembly.RAST.CDS.810 and bin17.fa_assembly.RAST.CDS.546.
- ATP + CoA + fa1 => PPi + AMP + fa1coa in the cytosol. FACOAL140(ISO) (EC 6.2.1.3), encoded by bin17.fa_assembly.RAST.CDS.1041_mRNA and bin17.fa_assembly.RAST.CDS.1041 and bin17.fa_assembly.RAST.CDS.2016 and bin17.fa_assembly.RAST.CDS.354_mRNA and bin17.fa_assembly.RAST.CDS.354 and bin17.fa_assembly.RAST.CDS.2016_mRNA.
- fa1coa + 1-isotetradecanoyl-sn-glycerol 3-phosphate => CoA + H+ + 1,2-diisotetradecanoyl-sn-glycerol 3-phosphate in the cytosol. isotetradecanoyl-1-acylglycerol-3-phosphate O-acyltransferase (EC 2.3.1.51), encoded by bin17.fa_assembly.RAST.CDS.899.
- CTP + 1,2-diisotetradecanoyl-sn-glycerol 3-phosphate => PPi + H+ + CDP-1,2-diisotetradecanoylglycerol in the cytosol. isotetradecanoyl-phosphatidate cytidylyltransferase (EC 2.7.7.41), encoded by bin17.fa_assembly.RAST.CDS.798_mRNA and bin17.fa_assembly.RAST.CDS.678_mRNA and bin17.fa_assembly.RAST.CDS.798 and bin17.fa_assembly.RAST.CDS.678.
- L-Serine + CDP-1,2-diisotetradecanoylglycerol => CMP + 2 H+ + Diisotetradecanoylphosphatidylserine in the cytosol. isotetradecanoyl-CDPdiacylglycerol-serine O-phosphatidyltransferase (EC 2.7.8.8), encoded by bin17.fa_assembly.RAST.CDS.943 and bin17.fa_assembly.RAST.CDS.943_mRNA.
- 2 H+ + Diisotetradecanoylphosphatidylserine => CO2 + Diisotetradecanoylphosphatidylethanolamine in the cytosol. isotetradecanoyl-phosphatidylserine decarboxylase (EC 4.1.1.65), encoded by bin17.fa_assembly.RAST.CDS.677 and bin17.fa_assembly.RAST.CDS.677_mRNA.
- H2O + alpha-Methyl-D-glucoside <=> D-Glucose + Methanol in the cytosol. beta-glucosidase (methyl-alpha-D-glucoside) (EC 3.2.1.21), encoded by bin17.fa_assembly.RAST.CDS.775_mRNA and bin17.fa_assembly.RAST.CDS.946 and bin17.fa_assembly.RAST.CDS.1859_mRNA and bin17.fa_assembly.RAST.CDS.946_mRNA and bin17.fa_assembly.RAST.CDS.775 and bin17.fa_assembly.RAST.CDS.1859 and bin17.fa_assembly.RAST.CDS.2045 and bin17.fa_assembly.RAST.CDS.2045_mRNA.
- H2O + beta-Methylglucoside <=> D-Glucose + Methanol in the cytosol. beta-glucosidase (EC 3.2.1.21), encoded by bin17.fa_assembly.RAST.CDS.775_mRNA and bin17.fa_assembly.RAST.CDS.946 and bin17.fa_assembly.RAST.CDS.1859_mRNA and bin17.fa_assembly.RAST.CDS.946_mRNA and bin17.fa_assembly.RAST.CDS.775 and bin17.fa_assembly.RAST.CDS.1859 and bin17.fa_assembly.RAST.CDS.2045 and bin17.fa_assembly.RAST.CDS.2045_mRNA.
- NADH + H+ + 9-methyl-trans-dec-2-enoyl-ACP => NAD + 9-methyl-decanoyl-ACP in the cytosol. 9-methyl-trans-dec-2-enoyl-ACP:NAD+ oxidoreductase (A-specific) (EC 1.3.1.0), encoded by bin17.fa_assembly.RAST.CDS.171 and bin17.fa_assembly.RAST.CDS.171_mRNA.
- NADH + H+ + 4-methyl-trans-pent-2-enoyl-ACP => NAD + 4-methyl-pentanoyl-ACP in the cytosol. 4-methyl-trans-pent-2-enoyl-ACP:NAD+ oxidoreductase (A-specific) (EC 1.3.1.0), encoded by bin17.fa_assembly.RAST.CDS.171 and bin17.fa_assembly.RAST.CDS.171_mRNA.
- NADH + H+ + 12-methyl-trans-tridec-2-enoyl-ACP => NAD + 12-methyl-tridecanoyl-ACP in the cytosol. 12-methyl-trans-tridec-2-enoyl-ACP:NAD+ oxidoreductase (A-specific) (EC 1.3.1.0), encoded by bin17.fa_assembly.RAST.CDS.171 and bin17.fa_assembly.RAST.CDS.171_mRNA.
- H2O + trdox + Peptide-L-methionine <=> trdrd + Peptide-L-methionine (R)-S-oxide in the cytosol. peptide-methionine:thioredoxin-disulfide S-oxidoreductase (EC 1.8.4.12), encoded by bin17.fa_assembly.RAST.CDS.621 and bin17.fa_assembly.RAST.CDS.621_mRNA.
- ATP + CoA + fa11 => PPi + AMP + fa11coa in the cytosol. FACOAL170(ISO) (EC 6.2.1.3), encoded by bin17.fa_assembly.RAST.CDS.1041_mRNA and bin17.fa_assembly.RAST.CDS.1041 and bin17.fa_assembly.RAST.CDS.2016 and bin17.fa_assembly.RAST.CDS.354_mRNA and bin17.fa_assembly.RAST.CDS.354 and bin17.fa_assembly.RAST.CDS.2016_mRNA.
- fa11coa + 1-isoheptadecanoyl-sn-glycerol 3-phosphate => CoA + H+ + 1,2-diisoheptadecanoyl-sn-glycerol 3-phosphate in the cytosol. isoheptadecanoyl-1-acylglycerol-3-phosphate O-acyltransferase (EC 2.3.1.51), encoded by bin17.fa_assembly.RAST.CDS.899.
- CTP + 1,2-diisoheptadecanoyl-sn-glycerol 3-phosphate => PPi + H+ + CDP-1,2-diisoheptadecanoylglycerol in the cytosol. isoheptadecanoyl-phosphatidate cytidylyltransferase (EC 2.7.7.41), encoded by bin17.fa_assembly.RAST.CDS.798_mRNA and bin17.fa_assembly.RAST.CDS.678_mRNA and bin17.fa_assembly.RAST.CDS.798 and bin17.fa_assembly.RAST.CDS.678.
- L-Serine + CDP-1,2-diisoheptadecanoylglycerol => CMP + 2 H+ + Diisoheptadecanoylphosphatidylserine in the cytosol. isoheptadecanoyl-CDPdiacylglycerol-serine O-phosphatidyltransferase (EC 2.7.8.8), encoded by bin17.fa_assembly.RAST.CDS.943 and bin17.fa_assembly.RAST.CDS.943_mRNA.
- 2 H+ + Diisoheptadecanoylphosphatidylserine => CO2 + Diisoheptadecanoylphosphatidylethanolamine in the cytosol. isoheptadecanoyl-phosphatidylserine decarboxylase (EC 4.1.1.65), encoded by bin17.fa_assembly.RAST.CDS.677 and bin17.fa_assembly.RAST.CDS.677_mRNA.
- 4-methyl-3-hydroxy-hexanoyl-ACP <=> H2O + 4-methyl-trans-hex-2-enoyl-ACP in the cytosol. 4-methyl-3-hydroxy-hexanoyl-ACP hydro-lyase (EC 4.2.1.0), encoded by bin17.fa_assembly.RAST.CDS.219.
- NADH + H+ + 4-methyl-trans-hex-2-enoyl-ACP => NAD + 4-methyl-hexanoyl-ACP in the cytosol. 4-methyl-trans-hex-2-enoyl-ACP:NAD+ oxidoreductase (A-specific) (EC 1.3.1.0), encoded by bin17.fa_assembly.RAST.CDS.171 and bin17.fa_assembly.RAST.CDS.171_mRNA.
- ATP + CoA + fa3 => PPi + AMP + fa3coa in the cytosol. FACOAL150(ISO) (EC 6.2.1.3), encoded by bin17.fa_assembly.RAST.CDS.1041_mRNA and bin17.fa_assembly.RAST.CDS.1041 and bin17.fa_assembly.RAST.CDS.2016 and bin17.fa_assembly.RAST.CDS.354_mRNA and bin17.fa_assembly.RAST.CDS.354 and bin17.fa_assembly.RAST.CDS.2016_mRNA.
- fa3coa + 1-isopentadecanoyl-sn-glycerol 3-phosphate => CoA + H+ + 1,2-diisopentadecanoyl-sn-glycerol 3-phosphate in the cytosol. isopentadecanoyl-1-acylglycerol-3-phosphate O-acyltransferase (EC 2.3.1.51), encoded by bin17.fa_assembly.RAST.CDS.899.
- CTP + 1,2-diisopentadecanoyl-sn-glycerol 3-phosphate => PPi + H+ + CDP-1,2-diisopentadecanoylglycerol in the cytosol. isopentadecanoyl-phosphatidate cytidylyltransferase (EC 2.7.7.41), encoded by bin17.fa_assembly.RAST.CDS.798_mRNA and bin17.fa_assembly.RAST.CDS.678_mRNA and bin17.fa_assembly.RAST.CDS.798 and bin17.fa_assembly.RAST.CDS.678.
- L-Serine + CDP-1,2-diisopentadecanoylglycerol => CMP + 2 H+ + Diisopentadecanoylphosphatidylserine in the cytosol. isopentadecanoyl-CDPdiacylglycerol-serine O-phosphatidyltransferase (EC 2.7.8.8), encoded by bin17.fa_assembly.RAST.CDS.943 and bin17.fa_assembly.RAST.CDS.943_mRNA.
- 2 H+ + Diisopentadecanoylphosphatidylserine => CO2 + Diisopentadecanoylphosphatidylethanolamine in the cytosol. isopentadecanoyl-phosphatidylserine decarboxylase (EC 4.1.1.65), encoded by bin17.fa_assembly.RAST.CDS.677 and bin17.fa_assembly.RAST.CDS.677_mRNA.
- 24 UDP-N-acetylglucosamine + Isohexadecanoyllipoteichoic acid (n=24), linked, unsubstituted <=> 24 UDP + Isohexadecanoyllipoteichoic acid (n=24), linked, N-acetyl-D-glucosamine in the cytosol. isohexadecanoyl-lipoteichoic acid synthesis (n=24), linked, N-acetylglucosamine substituted (EC 2.7.8.-), encoded by bin17.fa_assembly.RAST.CDS.1337 and bin17.fa_assembly.RAST.CDS.1337_mRNA.
- NADH + H+ + 8-methyl-trans-non-2-enoyl-ACP => NAD + 8-methyl-nonanoyl-ACP in the cytosol. 8-methyl-trans-non-2-enoyl-ACP:NAD+ oxidoreductase (A-specific) (EC 1.3.1.0), encoded by bin17.fa_assembly.RAST.CDS.171 and bin17.fa_assembly.RAST.CDS.171_mRNA.
- 0.524959 ATP + 0.647183 GTP + 0.398729 CTP + 0.430787 UTP => mRNA + 2.00166 PPi in the cytosol. mRNA synthesis, encoded by bin17.fa_assembly.RAST.CDS.1233_mRNA and bin17.fa_assembly.RAST.CDS.1883 and bin17.fa_assembly.RAST.CDS.2232_mRNA and bin17.fa_assembly.RAST.CDS.2104 and bin17.fa_assembly.RAST.CDS.117 and bin17.fa_assembly.RAST.CDS.745 and bin17.fa_assembly.RAST.CDS.117_mRNA and bin17.fa_assembly.RAST.CDS.2104_mRNA and bin17.fa_assembly.RAST.CDS.2232 and bin17.fa_assembly.RAST.CDS.1883_mRNA and bin17.fa_assembly.RAST.CDS.746_mRNA and bin17.fa_assembly.RAST.CDS.2185_mRNA and bin17.fa_assembly.RAST.CDS.2021_mRNA and bin17.fa_assembly.RAST.CDS.2185 and bin17.fa_assembly.RAST.CDS.746 and bin17.fa_assembly.RAST.CDS.745_mRNA and bin17.fa_assembly.RAST.CDS.1233 and bin17.fa_assembly.RAST.CDS.2021.
- 24 UDP-N-acetylglucosamine + Myristoyllipoteichoic acid (n=24), linked, unsubstituted <=> 24 UDP + Myristoyllipoteichoic acid (n=24), linked, N-acetyl-D-glucosamine in the cytosol. myristoyl-lipoteichoic acid synthesis (n=24), linked, N-acetylglucosamine substituted (EC 2.7.8.-), encoded by bin17.fa_assembly.RAST.CDS.1337 and bin17.fa_assembly.RAST.CDS.1337_mRNA.
- NADP + Protein dithiol <=> NADPH + H+ + Protein disulfide in the cytosol. protein-dithiol:NADP+ oxidoreductase (EC 1.8.1.8), encoded by bin17.fa_assembly.RAST.CDS.1891_mRNA and bin17.fa_assembly.RAST.CDS.1891.
- H2O + Cystathionine => NH3 + Pyruvate + Homocysteine in the cytosol. Cystathionine L-homocysteine-lyase (deaminating) (EC 4.4.1.8), encoded by bin17.fa_assembly.RAST.CDS.1492_mRNA and bin17.fa_assembly.RAST.CDS.1492.
- Pyruvate + UTP => UDP + Phosphoenolpyruvate + H+ in the cytosol. UTP:pyruvate 2-O-phosphotransferase (EC 2.7.1.40), encoded by bin17.fa_assembly.RAST.CDS.102_mRNA and bin17.fa_assembly.RAST.CDS.102.
- Pyruvate + CTP => Phosphoenolpyruvate + H+ + CDP in the cytosol. CTP:pyruvate 2-O-phosphotransferase (EC 2.7.1.40), encoded by bin17.fa_assembly.RAST.CDS.102_mRNA and bin17.fa_assembly.RAST.CDS.102.
- 24 UDP-N-acetylglucosamine + Isotetradecanoyllipoteichoic acid (n=24), linked, unsubstituted <=> 24 UDP + Isotetradecanoyllipoteichoic acid (n=24), linked, N-acetyl-D-glucosamine in the cytosol. isotetradecanoyl-lipoteichoic acid synthesis (n=24), linked, N-acetylglucosamine substituted (EC 2.7.8.-), encoded by bin17.fa_assembly.RAST.CDS.1337 and bin17.fa_assembly.RAST.CDS.1337_mRNA.
- Palmitoyl-CoA + 1-hexadecanoyl-sn-glycerol 3-phosphate => CoA + 1,2-dihexadecanoyl-sn-glycerol 3-phosphate in the cytosol. palmitoyl-1-acylglycerol-3-phosphate O-acyltransferase (EC 2.3.1.51), encoded by bin17.fa_assembly.RAST.CDS.899.
- NAD + 4-(Phosphonooxy)-threonine => NADH + CO2 + 3-Amino-2-oxopropyl phosphate in the cytosol. 4-(phosphonooxy)threonine:NAD oxidoreductase (EC 1.1.1.262), encoded by bin17.fa_assembly.RAST.CDS.2106_mRNA and bin17.fa_assembly.RAST.CDS.2106.
- NADPH + 2 Oxidizedferredoxin => NADP + H+ + 2 Reducedferredoxin in the cytosol. Ferredoxin:NADP+ oxidoreductase (EC 1.18.1.2), encoded by bin17.fa_assembly.RAST.CDS.1871_mRNA and bin17.fa_assembly.RAST.CDS.1871.
- Isopentenyldiphosphate + trans,trans,cis-Geranylgeranyl diphosphate => PPi + H+ + ditrans,dicis-Pentaprenyl diphosphate in the cytosol. trans,trans,cis-geranylgeranyl-diphosphate:isopentenyl-diphosphategeranylgeranylcistransferase (EC 2.5.1.-, 2.5.1.31), encoded by bin17.fa_assembly.RAST.CDS.1929 and bin17.fa_assembly.RAST.CDS.1929_mRNA.
- Isopentenyldiphosphate + ditrans,dicis-Pentaprenyl diphosphate => PPi + H+ + ditrans,tricis-Hexaprenyl diphosphate in the cytosol. ditrans,dicis-pentaprenyl-diphosphate:isopentenyl-diphosphatepentaprenylcistransferase (EC 2.5.1.-, 2.5.1.31), encoded by bin17.fa_assembly.RAST.CDS.1929 and bin17.fa_assembly.RAST.CDS.1929_mRNA.
- Isopentenyldiphosphate + ditrans,tricis-Hexaprenyl diphosphate => PPi + H+ + ditrans,tetracis-Heptaprenyl diphosphate in the cytosol. ditrans,tricis-hexaprenyl-diphosphate:isopentenyl-diphosphatehexaprenylcistransferase (EC 2.5.1.-, 2.5.1.31), encoded by bin17.fa_assembly.RAST.CDS.1929 and bin17.fa_assembly.RAST.CDS.1929_mRNA.
- Isopentenyldiphosphate + ditrans,tetracis-Heptaprenyl diphosphate => PPi + H+ + ditrans,pentacis-Octaprenyl diphosphate in the cytosol. ditrans,tetracis-heptaprenyl-diphosphate:isopentenyl-diphosphateheptaprenylcistransferase (EC 2.5.1.-, 2.5.1.31), encoded by bin17.fa_assembly.RAST.CDS.1929 and bin17.fa_assembly.RAST.CDS.1929_mRNA.
- Isopentenyldiphosphate + ditrans,pentacis-Octaprenyl diphosphate => PPi + H+ + ditrans,hexacis-Nonaprenyl diphosphate in the cytosol. ditrans,pentacis-octaprenyl-diphosphate:isopentenyl-diphosphateoctaprenylcistransferase (EC 2.5.1.-, 2.5.1.31), encoded by bin17.fa_assembly.RAST.CDS.1929 and bin17.fa_assembly.RAST.CDS.1929_mRNA.
- Isopentenyldiphosphate + ditrans,hexacis-Nonaprenyl diphosphate => PPi + H+ + all trans Decaprenyl diphosphate in the cytosol. ditrans,hexacis-nonaprenyl-diphosphate:isopentenyl-diphosphatenonaprenylcistransferase (EC 2.5.1.-, 2.5.1.31), encoded by bin17.fa_assembly.RAST.CDS.1929 and bin17.fa_assembly.RAST.CDS.1929_mRNA.
- Isopentenyldiphosphate + all trans Decaprenyl diphosphate => PPi + H+ + Bactoprenyl diphosphate in the cytosol. di-trans,poly-cis-decaprenyl-diphosphate:isopentenyl-diphosphate undecaprenylcistransferase (EC 2.5.1.-, 2.5.1.31), encoded by bin17.fa_assembly.RAST.CDS.1929 and bin17.fa_assembly.RAST.CDS.1929_mRNA.
- H2O + 5-Hydroxyisourate => CO2 + H+ + (R)-Allantoin in the cytosol. rxn04132, no gene assigned.
- H2O + 5-Hydroxyisourate => CO2 + H+ + Allantoin in the cytosol. rxn04133, no gene assigned.
- NH3 + Glyoxalate => H2O + Iminoglycine in the cytosol. RXN-13329, no gene assigned.
- Butyryl-CoA => Isobutyryl-CoA in the cytosol. 2-Methylpropanoyl-CoA CoA-carbonylmutase (EC 5.4.99.13), no gene assigned.
- all-trans-Heptaprenyl diphosphate + Isopentenyldiphosphate => PPi + H+ + Farnesylfarnesylgeraniol in the cytosol. rxn12008 (EC 2.5.1.-), no gene assigned.
- 2 Phosphatidylglycerol dioctadecanoyl => Glycerol + Stearoylcardiolipin (B. subtilis) in the cytosol. stearoyl-cardiolipin synthase, no gene assigned.
- 30 UDP-N-acetyl-D-galactosamine + H2O + 30 UDP-glucose => 30 UDP + 30 H+ + 30 UMP + tcam in the cytosol. TECA4S, no gene assigned.
- 1,2-Diacyl-sn-glycerol dioctadecanoyl + UDP-glucose => Monoglucosyl-1,2 distearoylglycerol + UDP in the cytosol. stearoyl-UDP-glucosyltransferase (monoglucosyl), no gene assigned.
- UDP-glucose + Monoglucosyl-1,2 distearoylglycerol => UDP + Diglucosyl-1,2 distearoylglycerol in the cytosol. stearoyl-UDP-glucosyltransferase (diglucosyl), no gene assigned.
- 24 CDPglycerol + Diglucosyl-1,2 distearoylglycerol => 24 CMP + 24 H+ + Stearoyllipoteichoic acid (n=24), linked, unsubstituted in the cytosol. stearoyl-lipoteichoic acid synthesis (n=24), linked, unsubstituted (EC 2.7.8.12), no gene assigned.
- 24 UDP-N-acetylglucosamine + Stearoyllipoteichoic acid (n=24), linked, unsubstituted <=> 24 UDP + Stearoyllipoteichoic acid (n=24), linked, N-acetyl-D-glucosamine in the cytosol. stearoyl-lipoteichoic acid synthesis (n=24), linked, N-acetylglucosamine substituted (EC 2.7.8.-), encoded by bin17.fa_assembly.RAST.CDS.1337 and bin17.fa_assembly.RAST.CDS.1337_mRNA.
- 24 UDP-glucose + Stearoyllipoteichoic acid (n=24), linked, unsubstituted => 24 UDP + Stearoyllipoteichoic acid (n=24), linked, glucose substituted in the cytosol. stearoyl-lipoteichoic acid synthesis (n=24), linked, glucose substituted (EC 2.4.1.52), no gene assigned.
- 24 ATP + 24 D-Alanine + Stearoyllipoteichoic acid (n=24), linked, unsubstituted => 24 PPi + 24 AMP + 48 H+ + Stearoyllipoteichoic acid (n=24), linked, D-alanine substituted in the cytosol. stearoyl-lipoteichoic acid synthesis (n=24), unlinked, D-alanine substituted, no gene assigned.
- Phosphate + H+ + D-fructose-1,6-bisphosphate => PPi + D-fructose-6-phosphate in the cytosol. diphosphate:D-fructose-6-phosphate 1-phosphotransferase (EC 2.7.1.90), no gene assigned.
- 45 CDPglycerol + N-Acetyl-beta-D-mannosaminyl-1,4-N-acetyl-D- glucosaminyldiphosphoundecaprenol => 45 CMP + 45 H+ + Prenol-45n teichoic acid in the cytosol. CDP-glycerol:poly(glycerophosphate) glycerophosphotransferase (EC 2.7.8.12), no gene assigned.
- Prenol-45n teichoic acid + 45 UDP-glucose => 45 UDP + Prenol-45n teichoic acid-glucose substituted in the cytosol. Poly(glycerol-phosphate) alpha-glucosyltransferase (EC 2.4.1.52), no gene assigned.
- 45 ATP + 45 D-Alanine + Prenol-45n teichoic acid => Prenol-45n teichoic acid-alanine substituted + 45 PPi + 45 AMP + 90 H+ in the cytosol. D-alanine-poly(phosphoribitol) ligase (EC 6.1.1.13), no gene assigned.